AGORA2 Escherichia coli 2 4168: Nucleotide interconversion
Organism: Escherichia coli 2 4168
86 reactions and 74 genes.

reaction | equation | compartment | EC | gene rule | PMID
23PDE2: 2,3-Cyclic UMP 3-nucleotidohydrolase | 2,3-cyclic UMP(1-) + H2O => 3-UMP(2-) + H+ | cytosol | 3.1.4.16 | EC24168_RS06610 | -
23PDE4: 2,3-Cyclic CMP 3-nucleotidohydrolase | 2,3-Cyclic CMP + H2O => 3-cmp + H+ | cytosol | 3.1.4.16 | EC24168_RS06610 | -
23PDE7: 2,3-Cyclic AMP 3-nucleotidohydrolase | 2,3-Cyclic AMP + H2O => 3-AMP(2-) + H+ | cytosol | 3.1.4.16 | EC24168_RS06610 | -
23PDE9: 2,3-Cyclic GMP 3-nucleotidohydrolase | 2,3-Cyclic GMP + H2O => 3-GMP + H+ | cytosol | 3.1.4.16 | EC24168_RS06610 | -
ADK1: Adenylate Kinase | AMP + ATP <=> 2 ADP | cytosol | 2.7.4.3 | 869690.4.290_17.peg | -
ADK3: Adentylate Kinase (GTP) | AMP + GTP <=> ADP + GDP | cytosol | 2.7.4.10, 2.7.4.4 | 869690.4.290_17.peg | -
ADNCYC: Adenylate Cyclase | ATP => 3,5-cyclic AMP(1-) + Diphosphate | cytosol | 4.6.1.1 | (EC24168_RS12200 or WP_000281668.1 or EC24168_RS08500) or (EC24168_RS12200 or EC24168_RS08500 or WP_000281668.1) | -
PDE1: 3, 5-Cyclic-Nucleotide Phosphodiesterase | 3,5-cyclic AMP(1-) + H2O => AMP + H+ | cytosol | 3.1.4.17, 3.1.4.53 | EC24168_RS12325 | -
ADPRDP: ADPribose Diphosphatase | ADPribose + H2O => AMP + 2 H+ + alpha-D-Ribose 5-phosphate | cytosol | 3.6.1.13 | WP_000917117.1 or EC24168_RS12315 | -
AMPN: AMP nucleosidase | AMP + H2O => Adenine + alpha-D-Ribose 5-phosphate | cytosol | 3.2.2.4 | EC24168_RS17445 or WP_001060244.1 | -
ADD: adenine deaminase | Adenine + H2O + H+ => Hypoxanthine + Ammonium | cytosol | 3.5.4.2 | WP_001065718.1 or EC24168_RS09170 | -
HXAND: hypoxanthine dehydrogenase | H2O + Hypoxanthine + NAD+ => H+ + NADH + Xanthine | cytosol | 1.17.1.4 | EC24168_RS13170 or EC24168_RS13165 or EC24168_RS13160 | -
PUNP7: Purine-Nucleoside Phosphorylase (Xanthosine) | phosphate + xanthosine <=> alpha-D-Ribose 1-phosphate + Xanthine | cytosol | 2.4.2.-, 2.4.2.1 | EC24168_RS05965 or EC24168_RS15390 or (WP_000084573.1 or WP_000224879.1) | -
PUNP1: Purine-Nucleoside Phosphorylase (Adenosine) | Adenosine + phosphate <=> Adenine + alpha-D-Ribose 1-phosphate | cytosol | 2.4.2.1 | EC24168_RS05965 or EC24168_RS15390 or (WP_000084573.1 or WP_000224879.1) | -
AP4AH: Ap4A hydrolase | P(1),P(4)-bis(5-adenosyl) tetraphosphate(4-) + H2O => 2 ADP + 2 H+ | cytosol | 3.6.1.41 | EC24168_RS05655 | -
BPNT: 3, 5-Bisphosphate Nucleotidase | H2O + adenosine 3,5-bismonophosphate(4-) => AMP + phosphate | cytosol | 3.1.3.7, 3.1.3.97 | EC24168_RS06605 | -
CNNH: 3,5-Cyclic-nucleotide 5-nucleotidohydrolase | 3,5-Cyclic nucleotide + H2O <=> Nucleoside 5-phosphate | cytosol | - | EC24168_RS12325 | -
CYTDK1: ATPcytidine 5-Phosphotransferase | ATP + Cytidine => ADP + CMP + H+ | cytosol | 2.7.1.213, 2.7.1.48 | EC24168_RS16940 or WP_001295424.1 or (EC24168_RS13495 or WP_000808392.1) | -
CYTDK2: cytidine kinase (GTP) | Cytidine + GTP => CMP + GDP + H+ | cytosol | 2.7.1.213, 2.7.1.48 | EC24168_RS16940 or WP_001295424.1 or (WP_000808392.1 or EC24168_RS13495) | -
CYTK1: Cytidylate Kinase (CMP) | ATP + CMP <=> ADP + CDP | cytosol | 2.7.4.14, 2.7.4.25 | WP_000125016.1 or EC24168_RS02655 | -
ADK5: adenylate kinase (CTP) | AMP + CTP <=> ADP + CDP | cytosol | - | 869690.4.290_17.peg | -
NDPK3: Nucleoside-Diphosphate Kinase (ATP:CDP) | ATP + CDP <=> ADP + CTP | cytosol | 2.7.4.6 | EC24168_RS14800 or WP_000963837.1 | -
DCTPD2: dCTP deaminase | CTP + H2O + H+ => Ammonium + UTP | cytosol | 3.5.4.13 | WP_001234767.1 or EC24168_RS16945 | -
CTPS1: CTP Synthase (NH3) | ATP + Ammonium + UTP => ADP + CTP + 2 H+ + phosphate | cytosol | 6.3.4.2 | EC24168_RS13610 or (WP_000207680.1 or EC24168_RS11630) | -
RNTR3: ribonucleoside-triphosphate reductase (CTP) | CTP + Reduced thioredoxin => dCTP + H2O + Oxidized thioredoxin | cytosol | 1.17.4.2 | EC24168_RS06510 | -
ADK8: adenylate kinase (dCTP) | AMP + dCTP <=> ADP + dCDP | cytosol | - | 869690.4.290_17.peg | -
CYTK2: Cytidylate Kinase (dCMP) | ATP + dCMP <=> ADP + dCDP | cytosol | 2.7.4.13, 2.7.4.14, 2.7.4.25 | EC24168_RS02655 or WP_000125016.1 | -
NDPK7: Nucleoside-Diphosphate Kinase (ATP:dCDP) | ATP + dCDP <=> ADP + dCTP | cytosol | 2.7.4.6 | EC24168_RS14800 or WP_000963837.1 | -
DCTPD: dCTP deaminase | dCTP + H2O + H+ => dUTP + Ammonium | cytosol | 3.5.4.13 | WP_001234767.1 or EC24168_RS16945 | -
ADK11: adenylate kinase (dUTP) | AMP + dUTP <=> ADP + dUDP | cytosol | - | 869690.4.290_17.peg | -
NDPK6: Nucleoside-Diphosphate Kinase (ATP:dUDP) | ATP + dUDP <=> ADP + dUTP | cytosol | 2.7.4.6 | EC24168_RS14800 or WP_000963837.1 | -
URIDK3: ATP:dUMP Phosphotransferase | ATP + dUMP <=> ADP + dUDP | cytosol | 3.2.1.18 | EC24168_RS09270 or WP_001295237.1 or EC24168_RS07230 | -
CYTDK4: UTPcytidine 5-phosphotransferase | Cytidine + UTP => CMP + H+ + UDP | cytosol | 2.7.1.48 | EC24168_RS16940 or WP_001295424.1 or (WP_000808392.1 or EC24168_RS13495) | -
NDPK2: Nucleoside-Diphosphate Kinase (ATP:UDP) | ATP + UDP <=> ADP + UTP | cytosol | 2.7.4.6 | 869690.4.1507_16.peg | -
RNTR4: ribonucleoside-triphosphate reductase (UTP) | Reduced thioredoxin + UTP => dUTP + H2O + Oxidized thioredoxin | cytosol | 1.17.4.2 | EC24168_RS06510 | -
UTPATPT: Uridine triphosphate:AMP phosphotransferase | AMP + UTP <=> ADP + UDP | cytosol | 2.7.4.10 | 869690.4.290_17.peg | -
RNDR3: Ribonucleoside-Diphosphate Reductase (CDP) | CDP + Reduced thioredoxin => dCDP + H2O + Oxidized thioredoxin | cytosol | 1.17.4.1 | EC24168_RS16175 or (EC24168_RS14090 and EC24168_RS14095 and EC24168_RS14085) or EC24168_RS16180 | -
DGK1: Deoxyguanylate Kinase (dGMP:ATP) | ATP + dGMP <=> ADP + dGDP | cytosol | 2.7.4.12, 2.7.4.13, 2.7.4.8 | (EC24168_RS09270 or WP_001295237.1 or EC24168_RS07230) or (EC24168_RS07230 or WP_001295237.1 or EC24168_RS09270) | -
ADK9: adenylate kinase (dGTP) | AMP + dGTP <=> ADP + dGDP | cytosol | - | 869690.4.290_17.peg | -
NDPK5: Nucleoside-Diphosphate Kinase (ATP:dGDP) | ATP + dGDP <=> ADP + dGTP | cytosol | 2.7.4.6 | EC24168_RS14800 or WP_000963837.1 | -
NTPTP1: Nucleoside triphosphate tripolyhydrolase | dGTP + H2O => Deoxyguanosine + triphosphate(5-) | cytosol | 3.1.5.1 | WP_000057067.1 | -
ADK2: adenylate kinase (Inorganic triphosphate) | AMP + triphosphate(5-) <=> ADP + Diphosphate | cytosol | 2.7.4.3 | WP_001220233.1 or EC24168_RS20495 | -
DURIK1: Deoxyuridine Kinase (ATP:Deoxyuridine) | ATP + Deoxyuridine => ADP + dUMP + H+ | cytosol | 2.7.1.145, 2.7.1.21 | (EC24168_RS01175 or WP_000068077.1) or WP_001173676.1 | -
TMDS: Thymidylate Synthase | dUMP + 5,10-Methylenetetrahydrofolate => 7,8-Dihydrofolate + dTMP | cytosol | 2.1.1.45 | 869690.4.1808_20.peg | -
DTMPK: DTMP Kinase | ATP + dTMP => ADP + dTDP | cytosol | 2.7.4.12, 2.7.4.13, 2.7.4.9 | WP_001257000.1 or EC24168_RS01740 | -
ADK10: adenylate kinase (dTTP) | AMP + dTTP <=> ADP + dTDP | cytosol | - | 869690.4.290_17.peg | -
NDPK4: Nucleoside-Diphosphate Kinase (ATP:dTDP) | ATP + dTDP <=> ADP + dTTP | cytosol | 2.7.4.6 | EC24168_RS14800 or WP_000963837.1 | -
DURIPP: Deoxyuridine Phosphorylase | Deoxyuridine + phosphate <=> 2-Deoxy-D-ribose 1-phosphate + uracil | cytosol | 2.4.2.1, 2.4.2.2, 2.4.2.3, 2.4.2.4 | EC24168_RS05965 or (WP_000084573.1 or WP_000224879.1) | -
GTPDPDP: guanosine-5-triphosphate,3-diphosphate diphosphatase | Guanosine 3-diphosphate 5-triphosphate + H2O => H+ + phosphate + Guanosine 3,5-bis(diphosphate) | cytosol | 3.6.1.40 | EC24168_RS08640 or WP_001295254.1 | -
PPGPPDP: guanosine-3,5-bis(diphosphate) 3-diphosphatase | H2O + Guanosine 3,5-bis(diphosphate) => GDP + Diphosphate | cytosol | 3.1.7.2 | EC24168_RS13590 or EC24168_RS09260 | -
INSH: Inosine hydrolase | H2O + Inosine => Hypoxanthine + D-ribose | cytosol | 3.2.2.8 | (EC24168_RS05755 or EC24168_RS16515) or WP_001114529.1 | -
NDPK1: Nucleoside-Diphosphate Kinase (ATP:GDP) | ATP + GDP <=> ADP + GTP | cytosol | 2.7.4.6 | EC24168_RS14800 or WP_000963837.1 | -
NDPK10: Nucleoside-Diphosphate Kinase (ATP:DIDP) | ATP + dIDP <=> ADP + dITP(4-) | cytosol | 2.7.4.6 | WP_000963837.1 | -
NPPH: ATP:nucleoside-phosphate phosphotransferase | ATP + Nucleoside phosphate <=> ADP + Nucleoside diphosphate | cytosol | - | EC24168_RS09270 or WP_001295237.1 or EC24168_RS07230 | -
NTD6: 5-Nucleotidase (dAMP) | dAMP(2-) + H2O => 2-deoxyadenosine + phosphate | cytosol | 3.1.3.5, 3.1.3.89 | EC24168_RS20465 | -
DADA: Deoxyadenosine Deaminase | 2-deoxyadenosine + H2O + H+ => Deoxyinosine + Ammonium | cytosol | 3.5.4.4 | EC24168_RS19160 or WP_000567490.1 | -
NTD7: 5-Nucleotidase (AMP) | AMP + H2O => Adenosine + phosphate | cytosol | 3.1.3.5 | EC24168_RS20465 | -
ADNK1: Adenosine Kinase | Adenosine + ATP => ADP + AMP + H+ | cytosol | 2.7.1.20, 2.7.1.74 | WP_001269527.1 or EC24168_RS05410 | -
NTD8: 5-Nucleotidase (dGMP) | dGMP + H2O => Deoxyguanosine + phosphate | cytosol | 3.1.3.5, 3.1.3.89 | EC24168_RS20465 | -
PDE4: 3, 5-Cyclic-Nucleotide Phosphodiesterase | 3,5-cyclic GMP(1-) + H2O => GMP + H+ | cytosol | 3.1.4.17, 3.1.4.35 | EC24168_RS12325 | -
GK1: Guanylate Kinase (GMP:ATP) | ATP + GMP <=> ADP + GDP | cytosol | 2.7.4.8 | (EC24168_RS09270 or WP_001295237.1 or EC24168_RS07230) or (EC24168_RS07230 or EC24168_RS09270 or WP_001295237.1) | -
GK2: guanylate kinase (GMPdATP) | dATP + GMP <=> dADP + GDP | cytosol | 2.7.4.8 | EC24168_RS07230 or WP_001295237.1 or EC24168_RS09270 | -
ADK7: adenylate kinase (dATP) | AMP + dATP <=> ADP + dADP | cytosol | - | 869690.4.290_17.peg | -
NDPK8: Nucleoside-Diphosphate Kinase (ATP:dADP) | ATP + dADP <=> ADP + dATP | cytosol | 2.7.4.6 | EC24168_RS14800 or WP_000963837.1 | -
r0345: ATP:AMP Phosphotransferase Ec:2.7.4.11 | ATP + dAMP(2-) <=> ADP + dADP | cytosol | 2.7.4.11 | EC24168_RS20495 or WP_001220233.1 | -
GMPR: GMP Reductase | GMP + 2 H+ + NADPH => IMP + NADP+ + Ammonium | cytosol | 1.7.1.7 | 869690.4.3487.peg | -
ADSS: Adenylosuccinate Synthase | L-aspartate + GTP + IMP => N6-(1,2-Dicarboxyethyl)-AMP + GDP + 2 H+ + phosphate | cytosol | 6.3.4.4 | 869690.4.3182.peg | -
IMPD: IMP Dehydrogenase | H2O + IMP + NAD+ => H+ + NADH + Xanthosine 5-phosphate | cytosol | 1.1.1.205 | 869690.4.1495_19.peg | -
GMPS2: GMP Synthase | ATP + L-glutamine + H2O + Xanthosine 5-phosphate => AMP + L-glutamate + GMP + 2 H+ + Diphosphate | cytosol | 6.3.5.2 | 869690.4.1496_17.peg | -
NTD9: 5-Nucleotidase (GMP) | GMP + H2O => Guanosine + phosphate | cytosol | 3.1.3.5 | EC24168_RS20465 | -
GNNUC: Guanosine ribohydrolase | Guanosine + H2O => Guanine + D-ribose | cytosol | 3.2.2.1 | EC24168_RS16515 or EC24168_RS05755 | -
GSNK: guanosine kinase | ATP + Guanosine => ADP + GMP + H+ | cytosol | 2.7.1.73 | EC24168_RS20480 | -
r1384: Guanosine Aminohydrolase | Guanosine + H2O + H+ <=> Ammonium + xanthosine | cytosol | 3.5.4.15 | EC24168_RS17145 | -
XTSNH: Xanthosine hydrolase | H2O + xanthosine => D-ribose + Xanthine | cytosol | 3.2.2.8 | EC24168_RS16515 or EC24168_RS05755 | -
NTD10: 5-Nucleotidase (XMP) | H2O + Xanthosine 5-phosphate => phosphate + xanthosine | cytosol | 3.1.3.5 | EC24168_RS20465 | -
RNDR1: Ribonucleoside-Diphosphate Reductase (ADP) | ADP + Reduced thioredoxin => dADP + H2O + Oxidized thioredoxin | cytosol | 1.17.4.1 | EC24168_RS16175 or (EC24168_RS14090 and EC24168_RS14095 and EC24168_RS14085) or EC24168_RS16180 | -
RNDR2: Ribonucleoside-Diphosphate Reductase (GDP) | GDP + Reduced thioredoxin => dGDP + H2O + Oxidized thioredoxin | cytosol | 1.17.4.1 | EC24168_RS16175 or (EC24168_RS14090 and EC24168_RS14085 and EC24168_RS14095) or EC24168_RS16180 | -
RNDR4: Ribonucleoside-Diphosphate Reductase (UDP) | Reduced thioredoxin + UDP => dUDP + H2O + Oxidized thioredoxin | cytosol | 1.17.4.1 | EC24168_RS16175 or (EC24168_RS14090 and EC24168_RS14085 and EC24168_RS14095) or EC24168_RS16180 | -
RNTR1: ribonucleoside-triphosphate reductase (ATP) | ATP + Reduced thioredoxin => dATP + H2O + Oxidized thioredoxin | cytosol | 1.17.4.2 | EC24168_RS06510 | -
RNTR2: ribonucleoside-triphosphate reductase (GTP) | GTP + Reduced thioredoxin => dGTP + H2O + Oxidized thioredoxin | cytosol | 1.17.4.2 | EC24168_RS06510 | -
SADT: Sulfate Adenylyltransferase | ATP + H+ + sulfate => 5-adenylyl sulfate(2-) + Diphosphate | cytosol | 2.7.7.4 | 869690.4.1737_9.peg or 869690.4.1738_10.peg | -
ADSK: Adenylyl-Sulfate Kinase | 5-adenylyl sulfate(2-) + ATP => ADP + H+ + Phosphoadenosine phosphosulfate | cytosol | 2.7.1.25 | 869690.4.1736.peg | -
TMDK1: Thymidine Kinase (ATP:Thymidine) | ATP + Thymidine => ADP + dTMP + H+ | cytosol | 2.7.1.145, 2.7.1.21 | (WP_000068077.1 or EC24168_RS01175) or WP_001173676.1 | -
UMPK: UMP Kinase | ATP + UMP <=> ADP + UDP | cytosol | 2.7.4.14, 2.7.4.22, 2.7.4.4 | (WP_001220233.1 or EC24168_RS20495) or (EC24168_RS07230 or WP_001295237.1 or EC24168_RS09270) | -
CYTDK3: ITPcytidine 5-phosphotransferase | Cytidine + ITP(3-) => CMP + H+ + IDP(3-) | cytosol | 2.7.4.14 | (EC24168_RS02655 or WP_000125016.1) or (EC24168_RS13495 or WP_000808392.1) | -
NDPK9: Nucleoside-Diphosphate Kinase (ATP:IDP) | ATP + IDP(3-) <=> ADP + ITP(3-) | cytosol | 2.7.4.6 | EC24168_RS14800 or WP_000963837.1 | -